TBepimetabat3207Balanced (celawson87/reverseEcology): Peptidoglycan Biosynthesis|Peptidoglycan Biosynthesis 2
Organism: an organism or community that the file does not name
6 reactions and 4 genes.

reaction | equation | compartment | EC | gene rule | PMID
UDP-N-acetylmuramate:L-alanine ligase (ADP-forming) | ATP + L-Alanine + UDP-MurNAc → ADP + H+ + Phosphate + UDP-N-acetylmuramoyl-L-alanine | cytoplasm | 6.3.2.8 | kb|g.236056.CDS.287 | -
UDP-N-acetylmuramoyl-L-alanine:D-glutamate ligase(ADP-forming) | ATP + D-Glutamate + UDP-N-acetylmuramoyl-L-alanine → ADP + H+ + Phosphate + UDP-N-acetylmuramoyl-L-alanyl-D-glutamate | cytoplasm | 6.3.2.9 | kb|g.236056.CDS.290 | -
UDPMurAc(oyl-L-Ala-D-gamma-Glu-L-Lys-D-Ala-D-Ala):undecaprenyl- | UDP-N-acetylmuramoyl-L-alanyl-D-glutamyl-6-carboxy-L-lysyl-D-alanyl- D-alanine + Undecaprenylphosphate ⇌ UMP + Undecaprenyl-diphospho-N-acetylmuramoyl-L-alanyl-D-glutamyl-meso-2-6-diaminopimeloyl-D-alanyl-D-alanine | cytoplasm | 2.7.8.13 | kb|g.236056.CDS.292 | -
UDPMurAc(oyl-L-Ala-D-gamma-Glu-L-Lys-D-Ala-D-Ala):undecaprenyl- | Undecaprenylphosphate + UDPMurAc(oyl-L-Ala-D-gamma-Glu-L-Lys-D-Ala-D-Ala) ⇌ UMP + MurAc(oyl-L-Ala-D-gamma-Glu-L-Lys-D-Ala-D-Ala)-diphospho- undecaprenol | cytoplasm | 2.7.8.13 | kb|g.236056.CDS.292 | -
UDP-N-acetylglucosamine-N-acetylmuramyl-(pentapeptide)pyrophosphoryl-undecaprenol N-acetylglucosamine transferase | UDP-N-acetylglucosamine + MurAc(oyl-L-Ala-D-gamma-Glu-L-Lys-D-Ala-D-Ala)-diphospho- undecaprenol ⇌ UDP + Undecaprenyl-diphospho-N-acetylmuramoyl-(N-acetylglucosamine)-L-alanyl-gamma-D-glutamyl-L-lysyl-D-alanyl-D-alanine | cytoplasm | 2.4.1.227 | kb|g.236056.CDS.288 | -
UDP-N-acetylglucosamine-N-acetylmuramyl-(pentapeptide)pyrophosphoryl-undecaprenol N-acetylglucosamine transferase | UDP-N-acetylglucosamine + Undecaprenyl-diphospho-N-acetylmuramoyl-L-alanyl-D-glutamyl-meso-2-6-diaminopimeloyl-D-alanyl-D-alanine ⇌ UDP + Undecaprenyl-diphospho-N-acetylmuramoyl--N-acetylglucosamine-L-ala-D-glu-meso-2-6-diaminopimeloyl-D-ala-D-ala | cytoplasm | 2.4.1.227 | kb|g.236056.CDS.288 | -

Genes: kb|g.236056.CDS.287, kb|g.236056.CDS.290, kb|g.236056.CDS.288, kb|g.236056.CDS.292